beta-Alanine metabolism in Yarrowia lipolytica
Subsystem of Genome-scale model of Yarrowia lipolytica W29 (yhong075-sketch/iyali26_gem), a genome-scale metabolic model of Yarrowia lipolytica. It holds 7 reactions and 11 genes.

reaction | equation | compartment | EC | gene rule | PMID
R262: deoxyhypusine synthase, cytosolic/mitochondrial | H2O [cytoplasm] + spermidine [cytoplasm] + ubiquinone-9 [mitochondria] -> 4-aminobutanal [cytoplasm] + trimethylenediamine [cytoplasm] + ubiquinol-9 [mitochondria] | several | 1.5.99.6, 2.5.1.46 | COBRAProtein270 [YALI1B01084g] | -
R2122: primary-amine oxidase | H2O + oxygen + trimethylenediamine -> ammonium + 3-aminopropanal + hydrogen peroxide | cytoplasm | 1.4.3.- | YALI1_C25512g [YALI1C25512g] or YALI1_C31510g [YALI1C31510g] | -
R133: aldehyde dehydrogenase (3-aminopropanal, NAD) | H2O + NAD + 3-aminopropanal -> NADH + beta-alanine | cytoplasm | 1.2.1.3, 1.2.1.-, 1.2.1.19, 1.2.1.5 | YALI1_C04093g [YALI1C04093g] or YALI1_D10197g [YALI1D10197g] or COBRAProtein147 [YALI1E00588g] or YALI1_F06858g [YALI1F06858g] | -
R2068: 3-aminopropanal:NAD+ oxidoreductase | H2O + NAD + 3-aminopropanal -> NADH + beta-alanine | cytoplasm | 1.2.1.-, 1.2.1.19, 1.2.1.3, 1.2.1.5 | YALI1_D10197g [YALI1D10197g] or YALI1_F06858g [YALI1F06858g] or YALI1_B02194g [YALI1B02194g] or YALI1_C04093g [YALI1C04093g] or COBRAProtein147 [YALI1E00588g] or YALI1_F31215g [YALI1F31215g] | -
R2078: 3-aminopropanal:NAD+ oxidoreductase | H2O + NAD + 3-aminopropanal -> NADH + beta-alanine | cytoplasm | 1.2.1.-, 1.2.1.19, 1.2.1.3, 1.2.1.5 | YALI1_B02194g [YALI1B02194g] or YALI1_C04093g [YALI1C04093g] or COBRAProtein147 [YALI1E00588g] or YALI1_F31215g [YALI1F31215g] | -
R1936: L-aspartate 1-carboxy-lyase (beta-alanine-forming) | L-aspartate -> CO2 + beta-alanine | cytoplasm | 4.1.1.15 | YALI1_F11827g [YALI1F11827g] or YALI1_C23902g [YALI1C23902g] | -
R2065: Spermidine:(acceptor) oxidoreductase | H2O + oxygen + spermidine -> hydrogen peroxide + trimethylenediamine + 4-Aminobutyraldehyde | cytoplasm | 2.5.1.46 | COBRAProtein270 [YALI1B01084g] | -

Genes: YALI1_C04093g, YALI1_D10197g, COBRAProtein147, YALI1_F06858g, COBRAProtein270, YALI1_F11827g, YALI1_C23902g, YALI1_B02194g, YALI1_F31215g, YALI1_C25512g, YALI1_C31510g